One subsystem of reconB (resendislab/Modeling_Heterogeneity_Cancer_Metabolism_MICOM), a genome-scale metabolic model of Homo sapiens: 21 reactions and 2 genes.

reaction | equation | compartment | EC | gene rule | PMID
CO2 peroxisomal transport | CO2 [cytoplasm] <=> CO2 [peroxisome] | several | - | - | -
coenzyme A transport, peroxisomal | coenzyme A(4-) [cytoplasm] <=> coenzyme A(4-) [peroxisome] | several | - | - | -
carnitine-acetylcarnitine carrier, peroxisomal | (R)-carnitine [cytoplasm] + O-acetyl-L-carnitine [peroxisome] => O-acetyl-L-carnitine [cytoplasm] + (R)-carnitine [peroxisome] | several | - | CRAT | -
glycolate transport into peroxisome | glycolate [cytoplasm] => glycolate [peroxisome] | several | - | - | 15240345
glycine passive transport to peroxisome | glycine [cytoplasm] <=> glycine [peroxisome] | several | - | - | 15240345
hydrogen peroxide peroxisomal transport via diffusion | hydrogen peroxide [cytoplasm] <=> hydrogen peroxide [peroxisome] | several | - | - | 2989289
H2O transport, peroxisomal | H2O [cytoplasm] <=> H2O [peroxisome] | several | - | - | -
hydroxypyruate transport, peroxisomal | 3-hydroxypyruvate [cytoplasm] <=> 3-hydroxypyruvate [peroxisome] | several | - | - | 12185464
H transporter, peroxisome | H+ [cytoplasm] <=> H+ [peroxisome] | several | - | - | -
Isopentenyl diphosphate transport (peroxisome) | isopentenyl diphosphate(3-) [peroxisome] <=> isopentenyl diphosphate(3-) [cytoplasm] | several | 5.3.3.2 | - | 11111079
NADH transporter, peroxisome | NADH(2-) [cytoplasm] => NADH(2-) [peroxisome] | several | - | - | -
ammonia peroxisomal transport | ammonium [cytoplasm] <=> ammonium [peroxisome] | several | - | - | -
O2  transport, peroxisomal | dioxygen [cytoplasm] <=> dioxygen [peroxisome] | several | - | - | -
oxalate transport out of peroxisome | oxalate(2-) [peroxisome] => oxalate(2-) [cytoplasm] | several | - | - | 15240345
Phosphate transporter, peroxisome | phosphate [cytoplasm] <=> phosphate [peroxisome] | several | - | - | -
Diphosphate transporter, peroxisome | diphosphate(3-) [cytoplasm] <=> diphosphate(3-) [peroxisome] | several | - | - | -
L-serine transport, peroxisomal | L-serine [cytoplasm] <=> L-serine [peroxisome] | several | - | - | 10347152
MCT 1 Transport reaction | (R)-mevalonate [cytoplasm] <=> (R)-mevalonate [peroxisome] | several | - | SLC16A1 | 17180682
Major Facilitator(MFS) TCDB:2.A.1.13.1 | H+ [peroxisome] + (S)-lactate [peroxisome] <=> H+ [cytoplasm] + (S)-lactate [cytoplasm] | several | - | SLC16A1 | 12739169, 18305372
Lactate transport | (S)-lactate [peroxisome] => (S)-lactate [cytoplasm] | several | - | - | -
transport of NAD into peroxisome | NAD(1-) [cytoplasm] <=> NAD(1-) [peroxisome] | several | - | - | -

Subsystem: Transport, peroxisomal